Pathway: Pentose phosphate pathway - Limnohabitans sp. TEGF004
KEGG pathway limt00030
Organism: Limnohabitans sp. TEGF004 (Prokaryotes > Bacteria > Betaproteobacteria > Limnohabitans)
The steps and any description are KEGG's general ones. This genome's genes are matched to them by orthology.
Only part of this genome's gene assignments is listed here.
Class: Metabolism > Carbohydrate metabolism

Pentose phosphate pathway, non-oxidative phase, fructose-6P => ribose-5P (module M00007, complete in this genome):
(1) D-Fructose 6-phosphate + D-Glyceraldehyde 3-phosphate <=> D-Erythrose 4-phosphate + D-Xylulose 5-phosphate. Reaction R01067.
(2) D-Erythrose 4-phosphate + D-Fructose 6-phosphate <=> Sedoheptulose 7-phosphate + D-Glyceraldehyde 3-phosphate. Sedoheptulose 7-phosphate + D-Glyceraldehyde 3-phosphate <=> D-Erythrose 4-phosphate + D-Fructose 6-phosphate (R08575, EC 2.2.1.2). Catalysed by transaldolase: tal (LTEGF4_02900).
(3) Sedoheptulose 7-phosphate + D-Glyceraldehyde 3-phosphate <=> D-Ribose 5-phosphate + D-Xylulose 5-phosphate. Reaction R01641.
(4) D-Xylulose 5-phosphate <=> D-Ribulose 5-phosphate. D-Ribulose 5-phosphate <=> D-Xylulose 5-phosphate (R01529, EC 5.1.3.1). Catalysed by ribulose-phosphate 3-epimerase: rpe (LTEGF4_23670).
(5) D-Ribulose 5-phosphate <=> D-Ribose 5-phosphate. D-Ribose 5-phosphate <=> D-Ribulose 5-phosphate (R01056, EC 5.3.1.6). Catalysed by ribose 5-phosphate isomerase A: rpiA (LTEGF4_10760).

Entner-Doudoroff pathway, glucose-6P => glyceraldehyde-3P + pyruvate (module M00008, complete in this genome):
(1) beta-D-Glucose 6-phosphate => D-Glucono-1,5-lactone 6-phosphate. beta-D-Glucose 6-phosphate + NADP+ <=> D-Glucono-1,5-lactone 6-phosphate + NADPH + H+ (R02736, EC 1.1.1.363, 1.1.1.49). Catalysed by glucose-6-phosphate 1-dehydrogenase: zwf (LTEGF4_11700).
(2) D-Glucono-1,5-lactone 6-phosphate => 6-Phospho-D-gluconate. Reaction R02035.
(3) 6-Phospho-D-gluconate => 2-Dehydro-3-deoxy-6-phospho-D-gluconate. 6-Phospho-D-gluconate <=> 2-Dehydro-3-deoxy-6-phospho-D-gluconate + H2O (R02036, EC 4.2.1.12). Catalysed by phosphogluconate dehydratase: edd (LTEGF4_11680).
(4) 2-Dehydro-3-deoxy-6-phospho-D-gluconate <=> D-Glyceraldehyde 3-phosphate + Pyruvate. Reaction R05605.

Pentose phosphate pathway (Pentose phosphate cycle) (module M00004, partly present):
(1) beta-D-Glucose 6-phosphate => D-Glucono-1,5-lactone 6-phosphate. Reaction R02736 (zwf), as in step 1 of module M00008. Alternatively: beta-D-Glucose 6-phosphate + NAD+ <=> D-Glucono-1,5-lactone 6-phosphate + NADH + H+ (R10907, EC 1.1.1.363). Catalysed by glucose-6-phosphate 1-dehydrogenase: zwf.
(2) D-Glucono-1,5-lactone 6-phosphate => 6-Phospho-D-gluconate. Reaction R02035.
(3) 6-Phospho-D-gluconate => D-Ribulose 5-phosphate. Reaction R01528 or R10221.
(4) D-Ribulose 5-phosphate <=> D-Xylulose 5-phosphate. Reaction R01529 (rpe), as in step 4 of module M00007.
(5) From the product of step 3: D-Ribulose 5-phosphate <=> D-Ribose 5-phosphate. Reaction R01056 (rpiA), as in step 5 of module M00007.
(6) D-Ribose 5-phosphate + D-Xylulose 5-phosphate <=> Sedoheptulose 7-phosphate + D-Glyceraldehyde 3-phosphate. Reaction R01641.
(7) Sedoheptulose 7-phosphate + D-Glyceraldehyde 3-phosphate <=> D-Erythrose 4-phosphate + D-Fructose 6-phosphate. Reaction R08575 (tal), as in step 2 of module M00007.
(8) D-Erythrose 4-phosphate + D-Xylulose 5-phosphate <=> D-Fructose 6-phosphate + D-Glyceraldehyde 3-phosphate. Reaction R01067.
(9) D-Fructose 6-phosphate <=> alpha-D-Glucose 6-phosphate. alpha-D-Glucose 6-phosphate <=> D-Fructose 6-phosphate (R13199, EC 5.3.1.9). Catalysed by glucose-6-phosphate isomerase: pgi1 (LTEGF4_11660).
(10) alpha-D-Glucose 6-phosphate <=> beta-D-Glucose 6-phosphate (R02739, EC 5.3.1.9). Catalysed by glucose-6-phosphate isomerase: pgi1.

Further reactions:
  D-Fructose 1,6-bisphosphate <=> D-Glyceraldehyde 3-phosphate. D-Fructose 1,6-bisphosphate <=> Glycerone phosphate + D-Glyceraldehyde 3-phosphate (R01068, EC 4.1.2.13). Catalysed by fructose-bisphosphate aldolase, class II: cbbA (LTEGF4_24400).
  D-Ribose 5-phosphate <=> 5-Phospho-alpha-D-ribose 1-diphosphate. ATP + D-Ribose 5-phosphate <=> AMP + 5-Phospho-alpha-D-ribose 1-diphosphate (R01049, EC 2.7.6.1). Catalysed by ribose-phosphate pyrophosphokinase: prsA (LTEGF4_18890).
  D-Fructose 1,6-bisphosphate => D-Fructose 6-phosphate. D-Fructose 1,6-bisphosphate + H2O <=> D-Fructose 6-phosphate + Orthophosphate (R00762, EC 3.1.3.11). Catalysed by fructose-1,6-bisphosphatase I: fbp (LTEGF4_06160).
  alpha-D-Glucose 6-phosphate <=> beta-D-Fructose 6-phosphate (R02740, EC 5.3.1.9). Catalysed by glucose-6-phosphate isomerase: pgi1.
  alpha-D-Ribose 1-phosphate <=> D-Ribose 5-phosphate (R01057, EC 5.4.2.2). Catalysed by phosphomannomutase / phosphoglucomutase: pgm (LTEGF4_06420).

Modules complete in this genome:
  PRPP biosynthesis, ribose-5P => PRPP (M00005)
  Pentose phosphate pathway, non-oxidative phase, fructose-6P => ribose-5P (M00007)
  Entner-Doudoroff pathway, glucose-6P => glyceraldehyde-3P + pyruvate (M00008)
